One subsystem of Mergem of Model Exported from COBRA Toolbox translated to bigg (mergem v1.1.0) (felipeg210303/GEMcompare), a genome-scale metabolic model of an organism or community that the file does not name: 24 reactions and 1 gene.
The model file names no subsystems; reactions are grouped by the subsystem or pathway that their identifiers have in BiGG, VMH, KEGG or MetaCyc, so a group may be only a fragment of its pathway.

1. Glycerol-3-phosphatase, EC 3.1.3.2, 3.1.3.21
   Glycerol 3-phosphate + H2O -> Glycerol + Phosphate  (cytoplasm)

2. Ribose 5-phosphate phosphatase
   H2O + Alpha-D-Ribose 5-phosphate -> Phosphate + D-Ribose  (cytoplasm)

3. 1,3-propanediol dehydrogenase
   3-Hydroxypropanal + H+ + NADPH <-> 1,3-Propanediol + NADP+  (cytoplasm)

4. Mannose 6-phosphate phosphatase
   H2O + D-Mannose 6-phosphate -> D-Mannose + Phosphate  (cytoplasm)

5. Mannonate oxidoreductase, EC 1.1.1.57
   D-Mannonate + NAD+ <-> D-Fructuronate + H+ + NADH  (cytoplasm)
   Genes: GAP

6. 2-Deoxy-5-Keto-D-gluconate kinase, EC 2.7.1.92
   ATP + 2-Deoxy-5-keto-D-gluconic acid -> ADP + 2-Deoxy-5-keto-D-gluconic acid 6-phosphate + H+  (cytoplasm)

7. Maltodextrin glucosidase (maltotetraose)
   H2O + Maltotetraose -> D-Glucose + Maltotriose  (cytoplasm)

8. Maltodextrin phosphorylase (maltoheptaose), EC 2.4.1.1
   Maltoheptaose + Phosphate <-> D-Glucose 1-phosphate + Maltohexaose  (cytoplasm)

9. Maltose trehalose isomerase, EC 5.4.99.16
   Trehalose <-> Maltose  (cytoplasm)

10. Chitobiose-6-phosphate hydrolase
   Chitobiose-6-phosphate + H2O -> N-Acetyl-D-glucosamine 6-phosphate + N-Acetyl-D-glucosamine  (cytoplasm)

11. N-acetylglucosamine-6-phosphate deacetylase, EC 3.5.1.25
   N-Acetyl-D-glucosamine 6-phosphate + H2O -> Acetate + D-Glucosamine 6-phosphate  (cytoplasm)

12. Allose 6-phosphate isomerase, EC 5.3.1.6
   D-Allose 6-phosphate <-> Allulose 6-phosphate  (cytoplasm)

13. 2-dehydro-3-deoxygluconokinase, EC 2.7.1.178, 2.7.1.45
   2-Dehydro-3-deoxy-D-gluconate + ATP -> 2-Dehydro-3-deoxy-D-gluconate 6-phosphate + ADP + H+  (cytoplasm)

14. Xylulokinase, EC 2.7.1.17
   ATP + D-Xylulose -> ADP + H+ + D-Xylulose 5-phosphate  (cytoplasm)

15. Rhamnulokinase, EC 2.7.1.5
   ATP + L-Rhamnulose -> ADP + H+ + L-Rhamnulose 1-phosphate  (cytoplasm)

16. Malate decarboxylating oxidoreductase (decarboxylating), EC 1.1.1.83
   D-Malate + NAD+ -> CO2 + NADH + Pyruvate  (cytoplasm)

17. Lyxose isomerase, EC 5.3.1.-
   L-Lyxose <-> L-Xylulose  (cytoplasm)

18. Mannitol-1-phosphate 5-dehydrogenase, EC 1.1.1.17
   D-Mannitol 1-phosphate + NAD+ <-> D-Fructose 6-phosphate + H+ + NADH  (cytoplasm)

19. Acyl-CoA dehydrogenase (pentanoyl-CoA)
   FAD + Pentanoyl-CoA <-> FADH2 + Pent-2-enoyl-CoA  (cytoplasm)

20. Cellobiose hydrolase
   Cellobiose 6 phosphate + H2O -> D-Glucose 6-phosphate + D-Glucose  (cytoplasm)

21. 2-Inosose dehydratase, EC 4.2.1.44
   2-Inosose -> D-2,3-Diketo 4-deoxy-epi-inositol + H2O  (cytoplasm)

22. Galactitol-1-phosphate dehydrogenase, EC 1.1.1.251, 1.1.1.
   Galactitol 1-phosphate + NAD+ <-> H+ + NADH + D-Tagatose 6-phosphate  (cytoplasm)

23. Phosphofructokinase, EC 2.7.1.11, 2.7.1.144, 2.7.1.56
   ATP + D-Tagatose 6-phosphate -> ADP + H+ + D-Tagatose 1,6-biphosphate  (cytoplasm)

24. Glucarate dehydratase, EC 4.2.1.40
   D-Glucarate <-> 5-Dehydro-4-deoxy-D-glucarate + H2O  (cytoplasm)

Subsystem: Alternate Carbon Metabolism